One subsystem of blankName (saracardoso/Metabolic_Models), a genome-scale metabolic model of Homo sapiens: 173 reactions and 4 genes.

1. MAR03538, EC 3.1.1.13
   cholesterol-ester-laur + H2O => cholesterol + H+ + lauric acid  (lysosome)
   Genes: LIPA or CEL Closed in the default model.

2. MAR03539, EC 3.1.1.13
   cholesterol-ester-tridec + H2O => cholesterol + H+ + tridecylic acid  (lysosome)
   Genes: LIPA or CEL Closed in the default model.

3. MAR03540, EC 3.1.1.13
   cholesterol-ester-myrist + H2O => cholesterol + H+ + myristic acid  (lysosome)
   Genes: LIPA or CEL Closed in the default model.

4. MAR03541, EC 3.1.1.13
   cholesterol-ester-9-tetrade + H2O => (9E)-tetradecenoic acid + cholesterol + H+  (lysosome)
   Genes: LIPA or CEL Closed in the default model.

5. MAR03542, EC 3.1.1.13
   cholesterol-ester-7-tetrade + H2O => (7Z)-tetradecenoic acid + cholesterol + H+  (lysosome)
   Genes: LIPA or CEL Closed in the default model.

6. MAR03543, EC 3.1.1.13
   cholesterol-ester-5-tetra + H2O => cholesterol + H+ + physeteric acid  (lysosome)
   Genes: LIPA or CEL Closed in the default model.

7. MAR03544, EC 3.1.1.13
   cholesterol-ester-penta + H2O => cholesterol + H+ + pentadecylic acid  (lysosome)
   Genes: LIPA or CEL Closed in the default model.

8. MAR03545, EC 3.1.1.13
   cholesterol-ester-palm + H2O => cholesterol + H+ + palmitate  (lysosome)
   Genes: LIPA or CEL
   Evidence: PMID 11230747, 8112342 Closed in the default model.

9. MAR03546, EC 3.1.1.13
   cholesterol-ester-7-hexa + H2O => 7-palmitoleic acid + cholesterol + H+  (lysosome)
   Genes: LIPA or CEL Closed in the default model.

10. MAR03547, EC 3.1.1.13
   cholesterol-ester-palmn + H2O => cholesterol + H+ + palmitolate  (lysosome)
   Genes: LIPA or CEL Closed in the default model.

11. MAR03548, EC 3.1.1.13
   cholesterol-ester-hepta + H2O => cholesterol + H+ + margaric acid  (lysosome)
   Genes: LIPA or CEL Closed in the default model.

12. MAR03549, EC 3.1.1.13
   cholesterol-ester-10-hepta + H2O => (10Z)-heptadecenoic acid + cholesterol + H+  (lysosome)
   Genes: LIPA or CEL Closed in the default model.

13. MAR03550, EC 3.1.1.13
   cholesterol-ester-9-heptade + H2O => 9-heptadecylenic acid + cholesterol + H+  (lysosome)
   Genes: LIPA or CEL Closed in the default model.

14. MAR03551, EC 3.1.1.13
   cholesterol-ester-stea + H2O => cholesterol + H+ + stearate  (lysosome)
   Genes: LIPA or CEL
   Evidence: PMID 11230747, 8112342 Closed in the default model.

15. MAR03552, EC 3.1.1.13
   cholesterol-ester-ol + H2O => cholesterol + H+ + oleate  (lysosome)
   Genes: LIPA or CEL
   Evidence: PMID 11230747, 8112342 Closed in the default model.

16. MAR03553, EC 3.1.1.13
   cholesterol-ester-13-octade + H2O => (13Z)-octadecenoic acid + cholesterol + H+  (lysosome)
   Genes: LIPA or CEL Closed in the default model.

17. MAR03554, EC 3.1.1.13
   cholesterol-ester-cis-vac + H2O => cholesterol + cis-vaccenic acid + H+  (lysosome)
   Genes: LIPA or CEL Closed in the default model.

18. MAR03555, EC 3.1.1.13
   cholesterol-ester-9-octa + H2O => cholesterol + elaidate + H+  (lysosome)
   Genes: LIPA or CEL Closed in the default model.

19. MAR03556, EC 3.1.1.13
   cholesterol-ester-7-octade + H2O => (7Z)-octadecenoic acid + cholesterol + H+  (lysosome)
   Genes: LIPA or CEL Closed in the default model.

20. MAR03557, EC 3.1.1.13
   cholesterol-ester-6,9-octa + H2O => (6Z,9Z)-octadecadienoic acid + cholesterol + H+  (lysosome)
   Genes: LIPA or CEL Closed in the default model.

21. MAR03558, EC 3.1.1.13
   cholesterol-ester-nanode + H2O => cholesterol + H+ + nonadecylic acid  (lysosome)
   Genes: LIPA or CEL Closed in the default model.

22. MAR03559, EC 3.1.1.13
   cholesterol-ester-eico + H2O => cholesterol + eicosanoate + H+  (lysosome)
   Genes: LIPA or CEL Closed in the default model.

23. MAR03560, EC 3.1.1.13
   cholesterol-ester-13-eicose + H2O => (13Z)-eicosenoic acid + cholesterol + H+  (lysosome)
   Genes: LIPA or CEL Closed in the default model.

24. MAR03561, EC 3.1.1.13
   cholesterol-ester-11-eico + H2O => cholesterol + cis-gondoic acid + H+  (lysosome)
   Genes: LIPA or CEL Closed in the default model.

25. MAR03562, EC 3.1.1.13
   cholesterol-ester-9-eicose + H2O => 9-eicosenoic acid + cholesterol + H+  (lysosome)
   Genes: LIPA or CEL Closed in the default model.

26. MAR03563, EC 3.1.1.13
   cholesterol-ester-8,11-eico + H2O => 8,11-eicosadienoic acid + cholesterol + H+  (lysosome)
   Genes: LIPA or CEL Closed in the default model.

27. MAR03564, EC 3.1.1.13
   cholesterol-ester-5,8,11-eico + H2O => cholesterol + H+ + mead acid  (lysosome)
   Genes: LIPA or CEL Closed in the default model.

28. MAR03565, EC 3.1.1.13
   cholesterol-ester-heneico + H2O => cholesterol + H+ + henicosanoic acid  (lysosome)
   Genes: LIPA or CEL Closed in the default model.

29. MAR03566, EC 3.1.1.13
   cholesterol-ester-docosa + H2O => behenic acid + cholesterol + H+  (lysosome)
   Genes: LIPA or CEL Closed in the default model.

30. MAR03567, EC 3.1.1.13
   cholesterol-ester-13-docose + H2O => cholesterol + cis-erucic acid + H+  (lysosome)
   Genes: LIPA or CEL Closed in the default model.

31. MAR03568, EC 3.1.1.13
   cholesterol-ester-11-docose + H2O => cholesterol + cis-cetoleic acid + H+  (lysosome)
   Genes: LIPA or CEL Closed in the default model.

32. MAR03569, EC 3.1.1.13
   cholesterol-ester-trico + H2O => cholesterol + H+ + tricosanoic acid  (lysosome)
   Genes: LIPA or CEL Closed in the default model.

33. MAR03570, EC 3.1.1.13
   cholesterol-ester-tetraco + H2O => cholesterol + H+ + lignocerate  (lysosome)
   Genes: LIPA or CEL Closed in the default model.

34. MAR03571, EC 3.1.1.13
   cholesterol-ester-15-tetra + H2O => cholesterol + H+ + nervonic acid  (lysosome)
   Genes: LIPA or CEL Closed in the default model.

35. MAR03572, EC 3.1.1.13
   cholesterol-ester-hexacosa + H2O => cerotic acid + cholesterol + H+  (lysosome)
   Genes: LIPA or CEL Closed in the default model.

36. MAR03573, EC 3.1.1.13
   cholesterol-ester-hexecose + H2O => cholesterol + H+ + ximenic acid  (lysosome)
   Genes: LIPA or CEL Closed in the default model.

37. MAR03574, EC 3.1.1.13
   cholesterol-ester-linolen + H2O => cholesterol + H+ + linolenate  (lysosome)
   Genes: LIPA or CEL Closed in the default model.

38. MAR03575, EC 3.1.1.13
   cholesterol-ester-6,9,12,15-octa + H2O => cholesterol + H+ + stearidonic acid  (lysosome)
   Genes: LIPA or CEL Closed in the default model.

39. MAR03576, EC 3.1.1.13
   cholesterol-ester-8,11,14,17-eico + H2O => cholesterol + H+ + omega-3-arachidonic acid  (lysosome)
   Genes: LIPA or CEL Closed in the default model.

40. MAR03577, EC 3.1.1.13
   cholesterol-ester-5,8,11,14,17-eico + H2O => cholesterol + EPA + H+  (lysosome)
   Genes: LIPA or CEL Closed in the default model.

41. MAR03578, EC 3.1.1.13
   cholesterol-ester-7,10,13,16,19-docosa + H2O => cholesterol + DPA + H+  (lysosome)
   Genes: LIPA or CEL Closed in the default model.

42. MAR03579, EC 3.1.1.13
   cholesterol-ester-9,12,15,18,21-tetra + H2O => (9Z,12Z,15Z,18Z,21Z)-TPA + cholesterol + H+  (lysosome)
   Genes: LIPA or CEL Closed in the default model.

43. MAR03580, EC 3.1.1.13
   cholesterol-ester-6,9,12,15,18,21-tetra + H2O => (6Z,9Z,12Z,15Z,18Z,21Z)-THA + cholesterol + H+  (lysosome)
   Genes: LIPA or CEL Closed in the default model.

44. MAR03581, EC 3.1.1.13
   cholesterol-ester-4,7,10,13,16,19-doco + H2O => cholesterol + DHA + H+  (lysosome)
   Genes: LIPA or CEL Closed in the default model.

45. MAR03582, EC 3.1.1.13
   cholesterol-ester-11,14,17-eico + H2O => (11Z,14Z,17Z)-eicosatrienoic acid + cholesterol + H+  (lysosome)
   Genes: LIPA or CEL Closed in the default model.

46. MAR03583, EC 3.1.1.13
   cholesterol-ester-13,16,19-doco + H2O => 13,16,19-docosatrienoic acid + cholesterol + H+  (lysosome)
   Genes: LIPA or CEL Closed in the default model.

47. MAR03584, EC 3.1.1.13
   cholesterol-ester-10,13,16,19-docosa + H2O => 10,13,16,19-docosatetraenoic acid + cholesterol + H+  (lysosome)
   Genes: LIPA or CEL Closed in the default model.

48. MAR03585, EC 3.1.1.13
   cholesterol-ester-12,15,18,21-tetracosa + H2O => 12,15,18,21-tetracosatetraenoic acid + cholesterol + H+  (lysosome)
   Genes: LIPA or CEL Closed in the default model.

49. MAR03586, EC 3.1.1.13
   cholesterol-ester-lin + H2O => cholesterol + H+ + linoleate  (lysosome)
   Genes: LIPA or CEL
   Evidence: PMID 11230747, 8112342 Closed in the default model.

50. MAR03587, EC 3.1.1.13
   cholesterol-ester-gamma-lin + H2O => cholesterol + gamma-linolenate + H+  (lysosome)
   Genes: LIPA or CEL Closed in the default model.

51. MAR03588, EC 3.1.1.13
   cholesterol-ester-dihomo-gamma + H2O => cholesterol + dihomo-gamma-linolenate + H+  (lysosome)
   Genes: LIPA or CEL Closed in the default model.

52. MAR03589, EC 3.1.1.13
   cholesterol-ester-arach + H2O => arachidonate + cholesterol + H+  (lysosome)
   Genes: LIPA or CEL
   Evidence: PMID 11230747, 8112342 Closed in the default model.

53. MAR03590, EC 3.1.1.13
   cholesterol-ester-7,10,13,16-docosa + H2O => adrenic acid + cholesterol + H+  (lysosome)
   Genes: LIPA or CEL Closed in the default model.

54. MAR03591, EC 3.1.1.13
   cholesterol-ester-9,12,15,18-tetraco + H2O => (9Z,12Z,15Z,18Z)-TTA + cholesterol + H+  (lysosome)
   Genes: LIPA or CEL Closed in the default model.

55. MAR03592, EC 3.1.1.13
   cholesterol-ester-6,9,12,15,18-tetraco + H2O => (6Z,9Z,12Z,15Z,18Z)-TPA + cholesterol + H+  (lysosome)
   Genes: LIPA or CEL Closed in the default model.

56. MAR03593, EC 3.1.1.13
   cholesterol-ester-4,7,10,13,16-docosa + H2O => (4Z,7Z,10Z,13Z,16Z)-DPA + cholesterol + H+  (lysosome)
   Genes: LIPA or CEL Closed in the default model.

57. MAR03594, EC 3.1.1.13
   cholesterol-ester-11,14-eicosa + H2O => (11Z,14Z)-eicosadienoic acid + cholesterol + H+  (lysosome)
   Genes: LIPA or CEL Closed in the default model.

58. MAR03595, EC 3.1.1.13
   cholesterol-ester-13,16-docosa + H2O => (13Z,16Z)-docosadienoic acid + cholesterol + H+  (lysosome)
   Genes: LIPA or CEL Closed in the default model.

59. MAR03596, EC 3.1.1.13
   cholesterol-ester-10,13,16-docosa + H2O => 10,13,16-docosatriynoic acid + cholesterol + H+  (lysosome)
   Genes: LIPA or CEL Closed in the default model.

60. MAR03625, EC 2.3.1.26
   cholesterol + lauroyl-CoA => cholesterol-ester-laur + CoA  (endoplasmic reticulum)
   Genes: SOAT1 or SOAT2

61. MAR03684, EC 3.1.1.13
   cholesterol-ester-laur + H2O => cholesterol + H+ + lauric acid  (endoplasmic reticulum)
   Genes: LIPA or CEL Closed in the default model.

62. MAR03626, EC 2.3.1.26
   cholesterol + tridecanoyl-CoA => cholesterol-ester-tridec + CoA  (endoplasmic reticulum)
   Genes: SOAT1 or SOAT2

63. MAR03685, EC 3.1.1.13
   cholesterol-ester-tridec + H2O => cholesterol + H+ + tridecylic acid  (endoplasmic reticulum)
   Genes: LIPA or CEL Closed in the default model.

64. MAR03627, EC 2.3.1.26
   cholesterol + myristoyl-CoA => cholesterol-ester-myrist + CoA  (endoplasmic reticulum)
   Genes: SOAT1 or SOAT2

65. MAR03686, EC 3.1.1.13
   cholesterol-ester-myrist + H2O => cholesterol + H+ + myristic acid  (endoplasmic reticulum)
   Genes: LIPA or CEL Closed in the default model.

66. MAR03628, EC 2.3.1.26
   (9E)-tetradecenoyl-CoA + cholesterol => cholesterol-ester-9-tetrade + CoA  (endoplasmic reticulum)
   Genes: SOAT1 or SOAT2

67. MAR03687, EC 3.1.1.13
   cholesterol-ester-9-tetrade + H2O => (9E)-tetradecenoic acid + cholesterol + H+  (endoplasmic reticulum)
   Genes: LIPA or CEL Closed in the default model.

68. MAR03629, EC 2.3.1.26
   (7Z)-tetradecenoyl-CoA + cholesterol => cholesterol-ester-7-tetrade + CoA  (endoplasmic reticulum)
   Genes: SOAT1 or SOAT2

69. MAR03688, EC 3.1.1.13
   cholesterol-ester-7-tetrade + H2O => (7Z)-tetradecenoic acid + cholesterol + H+  (endoplasmic reticulum)
   Genes: LIPA or CEL Closed in the default model.

70. MAR03630, EC 2.3.1.26
   5-tetradecenoyl-CoA + cholesterol => cholesterol-ester-5-tetra + CoA  (endoplasmic reticulum)
   Genes: SOAT1 or SOAT2

71. MAR03689, EC 3.1.1.13
   cholesterol-ester-5-tetra + H2O => cholesterol + H+ + physeteric acid  (endoplasmic reticulum)
   Genes: LIPA or CEL Closed in the default model.

72. MAR03631, EC 2.3.1.26
   cholesterol + pentadecanoyl-CoA => cholesterol-ester-penta + CoA  (endoplasmic reticulum)
   Genes: SOAT1 or SOAT2

73. MAR03690, EC 3.1.1.13
   cholesterol-ester-penta + H2O => cholesterol + H+ + pentadecylic acid  (endoplasmic reticulum)
   Genes: LIPA or CEL Closed in the default model.

74. MAR03632, EC 2.3.1.26
   cholesterol + palmitoyl-CoA => cholesterol-ester-palm + CoA  (endoplasmic reticulum)
   Genes: SOAT1 or SOAT2
   Evidence: PMID 2760547, 7822296, 9242919

75. MAR03691, EC 3.1.1.13
   cholesterol-ester-palm + H2O => cholesterol + H+ + palmitate  (endoplasmic reticulum)
   Genes: LIPA or CEL
   Evidence: PMID 11230747, 8112342 Closed in the default model.

76. MAR03633, EC 2.3.1.26
   7-hexadecenoyl-CoA + cholesterol => cholesterol-ester-7-hexa + CoA  (endoplasmic reticulum)
   Genes: SOAT1 or SOAT2

77. MAR03692, EC 3.1.1.13
   cholesterol-ester-7-hexa + H2O => 7-palmitoleic acid + cholesterol + H+  (endoplasmic reticulum)
   Genes: LIPA or CEL Closed in the default model.

78. MAR03634, EC 2.3.1.26
   cholesterol + palmitoleoyl-CoA => cholesterol-ester-palmn + CoA  (endoplasmic reticulum)
   Genes: SOAT1 or SOAT2
   Evidence: PMID 2760547, 7822296, 9242919

79. MAR03693, EC 3.1.1.13
   cholesterol-ester-palmn + H2O => cholesterol + H+ + palmitolate  (endoplasmic reticulum)
   Genes: LIPA or CEL
   Evidence: PMID 11230747, 8112342 Closed in the default model.

80. MAR03635, EC 2.3.1.26
   cholesterol + heptadecanoyl-CoA => cholesterol-ester-hepta + CoA  (endoplasmic reticulum)
   Genes: SOAT1 or SOAT2

81. MAR03694, EC 3.1.1.13
   cholesterol-ester-hepta + H2O => cholesterol + H+ + margaric acid  (endoplasmic reticulum)
   Genes: LIPA or CEL Closed in the default model.

82. MAR03636, EC 2.3.1.26
   (10Z)-heptadecenoyl-CoA + cholesterol => cholesterol-ester-10-hepta + CoA  (endoplasmic reticulum)
   Genes: SOAT1 or SOAT2

83. MAR03695, EC 3.1.1.13
   cholesterol-ester-10-hepta + H2O => (10Z)-heptadecenoic acid + cholesterol + H+  (endoplasmic reticulum)
   Genes: LIPA or CEL Closed in the default model.

84. MAR03637, EC 2.3.1.26
   9-heptadecenoyl-CoA + cholesterol => cholesterol-ester-9-heptade + CoA  (endoplasmic reticulum)
   Genes: SOAT1 or SOAT2

85. MAR03696, EC 3.1.1.13
   cholesterol-ester-9-heptade + H2O => 9-heptadecylenic acid + cholesterol + H+  (endoplasmic reticulum)
   Genes: LIPA or CEL Closed in the default model.

86. MAR03638, EC 2.3.1.26
   cholesterol + stearoyl-CoA => cholesterol-ester-stea + CoA  (endoplasmic reticulum)
   Genes: SOAT1 or SOAT2
   Evidence: PMID 2760547, 7822296, 9242919

87. MAR03697, EC 3.1.1.13
   cholesterol-ester-stea + H2O => cholesterol + H+ + stearate  (endoplasmic reticulum)
   Genes: LIPA or CEL
   Evidence: PMID 11230747, 8112342 Closed in the default model.

88. MAR03639, EC 2.3.1.26
   (13Z)-octadecenoyl-CoA + cholesterol => cholesterol-ester-13-octade + CoA  (endoplasmic reticulum)
   Genes: SOAT1 or SOAT2

89. MAR03698, EC 3.1.1.13
   cholesterol-ester-13-octade + H2O => (13Z)-octadecenoic acid + cholesterol + H+  (endoplasmic reticulum)
   Genes: LIPA or CEL Closed in the default model.

90. MAR03640, EC 2.3.1.26
   cholesterol + cis-vaccenoyl-CoA => cholesterol-ester-cis-vac + CoA  (endoplasmic reticulum)
   Genes: SOAT1 or SOAT2

91. MAR03699, EC 3.1.1.13
   cholesterol-ester-cis-vac + H2O => cholesterol + cis-vaccenic acid + H+  (endoplasmic reticulum)
   Genes: LIPA or CEL Closed in the default model.

92. MAR03641, EC 2.3.1.26
   cholesterol + oleoyl-CoA => cholesterol-ester-ol + CoA  (endoplasmic reticulum)
   Genes: SOAT1 or SOAT2
   Evidence: PMID 2760547, 7822296, 9242919

93. MAR03700, EC 3.1.1.13
   cholesterol-ester-ol + H2O => cholesterol + H+ + oleate  (endoplasmic reticulum)
   Genes: LIPA or CEL
   Evidence: PMID 11230747, 8112342 Closed in the default model.

94. MAR03642, EC 2.3.1.26
   (9E)-octadecenoyl-CoA + cholesterol => cholesterol-ester-9-octa + CoA  (endoplasmic reticulum)
   Genes: SOAT1 or SOAT2

95. MAR03701, EC 3.1.1.13
   cholesterol-ester-9-octa + H2O => cholesterol + elaidate + H+  (endoplasmic reticulum)
   Genes: LIPA or CEL Closed in the default model.

96. MAR03643, EC 2.3.1.26
   (7Z)-octadecenoyl-CoA + cholesterol => cholesterol-ester-7-octade + CoA  (endoplasmic reticulum)
   Genes: SOAT1 or SOAT2

97. MAR03644, EC 2.3.1.26
   (6Z,9Z)-octadecadienoyl-CoA + cholesterol => cholesterol-ester-6,9-octa + CoA  (endoplasmic reticulum)
   Genes: SOAT1 or SOAT2

98. MAR03703, EC 3.1.1.13
   cholesterol-ester-6,9-octa + H2O => (6Z,9Z)-octadecadienoic acid + cholesterol + H+  (endoplasmic reticulum)
   Genes: LIPA or CEL Closed in the default model.

99. MAR03645, EC 2.3.1.26
   cholesterol + nonadecanoyl-CoA => cholesterol-ester-nanode + CoA  (endoplasmic reticulum)
   Genes: SOAT1 or SOAT2

100. MAR03704, EC 3.1.1.13
   cholesterol-ester-nanode + H2O => cholesterol + H+ + nonadecylic acid  (endoplasmic reticulum)
   Genes: LIPA or CEL Closed in the default model.

101. MAR03646, EC 2.3.1.26
   cholesterol + eicosanoyl-CoA => cholesterol-ester-eico + CoA  (endoplasmic reticulum)
   Genes: SOAT1 or SOAT2

102. MAR03705, EC 3.1.1.13
   cholesterol-ester-eico + H2O => cholesterol + eicosanoate + H+  (endoplasmic reticulum)
   Genes: LIPA or CEL Closed in the default model.

103. MAR03647, EC 2.3.1.26
   (13Z)-eicosenoyl-CoA + cholesterol => cholesterol-ester-13-eicose + CoA  (endoplasmic reticulum)
   Genes: SOAT1 or SOAT2

104. MAR03706, EC 3.1.1.13
   cholesterol-ester-13-eicose + H2O => (13Z)-eicosenoic acid + cholesterol + H+  (endoplasmic reticulum)
   Genes: LIPA or CEL Closed in the default model.

105. MAR03648, EC 2.3.1.26
   (11Z)-eicosenoyl-CoA + cholesterol => cholesterol-ester-11-eico + CoA  (endoplasmic reticulum)
   Genes: SOAT1 or SOAT2

106. MAR03707, EC 3.1.1.13
   cholesterol-ester-11-eico + H2O => cholesterol + cis-gondoic acid + H+  (endoplasmic reticulum)
   Genes: LIPA or CEL Closed in the default model.

107. MAR03649, EC 2.3.1.26
   9-eicosenoyl-CoA + cholesterol => cholesterol-ester-9-eicose + CoA  (endoplasmic reticulum)
   Genes: SOAT1 or SOAT2

108. MAR03708, EC 3.1.1.13
   cholesterol-ester-9-eicose + H2O => 9-eicosenoic acid + cholesterol + H+  (endoplasmic reticulum)
   Genes: LIPA or CEL Closed in the default model.

109. MAR03650, EC 2.3.1.26
   (8Z,11Z)-eicosadienoyl-CoA + cholesterol => cholesterol-ester-8,11-eico + CoA  (endoplasmic reticulum)
   Genes: SOAT1 or SOAT2

110. MAR03709, EC 3.1.1.13
   cholesterol-ester-8,11-eico + H2O => 8,11-eicosadienoic acid + cholesterol + H+  (endoplasmic reticulum)
   Genes: LIPA or CEL Closed in the default model.

111. MAR03651, EC 2.3.1.26
   (5Z,8Z,11Z)-eicosatrienoyl-CoA + cholesterol => cholesterol-ester-5,8,11-eico + CoA  (endoplasmic reticulum)
   Genes: SOAT1 or SOAT2

112. MAR03710, EC 3.1.1.13
   cholesterol-ester-5,8,11-eico + H2O => cholesterol + H+ + mead acid  (endoplasmic reticulum)
   Genes: LIPA or CEL Closed in the default model.

113. MAR03652, EC 2.3.1.26
   cholesterol + heneicosanoyl-CoA => cholesterol-ester-heneico + CoA  (endoplasmic reticulum)
   Genes: SOAT1 or SOAT2

114. MAR03711, EC 3.1.1.13
   cholesterol-ester-heneico + H2O => cholesterol + H+ + henicosanoic acid  (endoplasmic reticulum)
   Genes: LIPA or CEL Closed in the default model.

115. MAR03653, EC 2.3.1.26
   cholesterol + docosanoyl-CoA => cholesterol-ester-docosa + CoA  (endoplasmic reticulum)
   Genes: SOAT1 or SOAT2

116. MAR03712, EC 3.1.1.13
   cholesterol-ester-docosa + H2O => behenic acid + cholesterol + H+  (endoplasmic reticulum)
   Genes: LIPA or CEL Closed in the default model.

117. MAR03654, EC 2.3.1.26
   (13Z)-docosenoyl-CoA + cholesterol => cholesterol-ester-13-docose + CoA  (endoplasmic reticulum)
   Genes: SOAT1 or SOAT2

118. MAR03713, EC 3.1.1.13
   cholesterol-ester-13-docose + H2O => cholesterol + cis-erucic acid + H+  (endoplasmic reticulum)
   Genes: LIPA or CEL Closed in the default model.

119. MAR03655, EC 2.3.1.26
   (11Z)-docosenoyl-CoA + cholesterol => cholesterol-ester-11-docose + CoA  (endoplasmic reticulum)
   Genes: SOAT1 or SOAT2

120. MAR03714, EC 3.1.1.13
   cholesterol-ester-11-docose + H2O => cholesterol + cis-cetoleic acid + H+  (endoplasmic reticulum)
   Genes: LIPA or CEL Closed in the default model.

121. MAR03656, EC 2.3.1.26
   cholesterol + tricosanoyl-CoA => cholesterol-ester-trico + CoA  (endoplasmic reticulum)
   Genes: SOAT1 or SOAT2

122. MAR03715, EC 3.1.1.13
   cholesterol-ester-trico + H2O => cholesterol + H+ + tricosanoic acid  (endoplasmic reticulum)
   Genes: LIPA or CEL Closed in the default model.

123. MAR03657, EC 2.3.1.26
   cholesterol + tetracosanoyl-CoA => cholesterol-ester-tetraco + CoA  (endoplasmic reticulum)
   Genes: SOAT1 or SOAT2

124. MAR03716, EC 3.1.1.13
   cholesterol-ester-tetraco + H2O => cholesterol + H+ + lignocerate  (endoplasmic reticulum)
   Genes: LIPA or CEL Closed in the default model.

125. MAR03658, EC 2.3.1.26
   (15Z)-tetracosenoyl-CoA + cholesterol => cholesterol-ester-15-tetra + CoA  (endoplasmic reticulum)
   Genes: SOAT1 or SOAT2

126. MAR03717, EC 3.1.1.13
   cholesterol-ester-15-tetra + H2O => cholesterol + H+ + nervonic acid  (endoplasmic reticulum)
   Genes: LIPA or CEL Closed in the default model.

127. MAR03659, EC 2.3.1.26
   cholesterol + hexacosanoyl-CoA => cholesterol-ester-hexacosa + CoA  (endoplasmic reticulum)
   Genes: SOAT1 or SOAT2

128. MAR03718, EC 3.1.1.13
   cholesterol-ester-hexacosa + H2O => cerotic acid + cholesterol + H+  (endoplasmic reticulum)
   Genes: LIPA or CEL Closed in the default model.

129. MAR03660, EC 2.3.1.26
   cholesterol + hexacosenoyl-CoA => cholesterol-ester-hexecose + CoA  (endoplasmic reticulum)
   Genes: SOAT1 or SOAT2

130. MAR03719, EC 3.1.1.13
   cholesterol-ester-hexecose + H2O => cholesterol + H+ + ximenic acid  (endoplasmic reticulum)
   Genes: LIPA or CEL Closed in the default model.

131. MAR03661, EC 2.3.1.26
   cholesterol + linolenoyl-CoA => cholesterol-ester-linolen + CoA  (endoplasmic reticulum)
   Genes: SOAT1 or SOAT2
   Evidence: PMID 2760547, 7822296, 9242919

132. MAR03720, EC 3.1.1.13
   cholesterol-ester-linolen + H2O => cholesterol + H+ + linolenate  (endoplasmic reticulum)
   Genes: LIPA or CEL
   Evidence: PMID 11230747, 8112342 Closed in the default model.

133. MAR03662, EC 2.3.1.26
   (6Z,9Z,12Z,15Z)-octadecatetraenoyl-CoA + cholesterol => cholesterol-ester-6,9,12,15-octa + CoA  (endoplasmic reticulum)
   Genes: SOAT1 or SOAT2

134. MAR03721, EC 3.1.1.13
   cholesterol-ester-6,9,12,15-octa + H2O => cholesterol + H+ + stearidonic acid  (endoplasmic reticulum)
   Genes: LIPA or CEL Closed in the default model.

135. MAR03663, EC 2.3.1.26
   (8Z,11Z,14Z,17Z)-eicosatetraenoyl-CoA + cholesterol => cholesterol-ester-8,11,14,17-eico + CoA  (endoplasmic reticulum)
   Genes: SOAT1 or SOAT2

136. MAR03722, EC 3.1.1.13
   cholesterol-ester-8,11,14,17-eico + H2O => cholesterol + H+ + omega-3-arachidonic acid  (endoplasmic reticulum)
   Genes: LIPA or CEL Closed in the default model.

137. MAR03664, EC 2.3.1.26
   (5Z,8Z,11Z,14Z,17Z)-eicosapentaenoyl-CoA + cholesterol => cholesterol-ester-5,8,11,14,17-eico + CoA  (endoplasmic reticulum)
   Genes: SOAT1 or SOAT2

138. MAR03723, EC 3.1.1.13
   cholesterol-ester-5,8,11,14,17-eico + H2O => cholesterol + EPA + H+  (endoplasmic reticulum)
   Genes: LIPA or CEL Closed in the default model.

139. MAR03665, EC 2.3.1.26
   (7Z,10Z,13Z,16Z,19Z)-docosapentaenoyl-CoA + cholesterol => cholesterol-ester-7,10,13,16,19-docosa + CoA  (endoplasmic reticulum)
   Genes: SOAT1 or SOAT2

140. MAR03724, EC 3.1.1.13
   cholesterol-ester-7,10,13,16,19-docosa + H2O => cholesterol + DPA + H+  (endoplasmic reticulum)
   Genes: LIPA or CEL Closed in the default model.

141. MAR03666, EC 2.3.1.26
   (9Z,12Z,15Z,18Z,21Z)-tetracosapentaenoyl-CoA + cholesterol => cholesterol-ester-9,12,15,18,21-tetra + CoA  (endoplasmic reticulum)
   Genes: SOAT1 or SOAT2

142. MAR03725, EC 3.1.1.13
   cholesterol-ester-9,12,15,18,21-tetra + H2O => (9Z,12Z,15Z,18Z,21Z)-TPA + cholesterol + H+  (endoplasmic reticulum)
   Genes: LIPA or CEL Closed in the default model.

143. MAR03667, EC 2.3.1.26
   (6Z,9Z,12Z,15Z,18Z,21Z)-tetracosahexaenoyl-CoA + cholesterol => cholesterol-ester-6,9,12,15,18,21-tetra + CoA  (endoplasmic reticulum)
   Genes: SOAT1 or SOAT2

144. MAR03726, EC 3.1.1.13
   cholesterol-ester-6,9,12,15,18,21-tetra + H2O => (6Z,9Z,12Z,15Z,18Z,21Z)-THA + cholesterol + H+  (endoplasmic reticulum)
   Genes: LIPA or CEL Closed in the default model.

145. MAR03668, EC 2.3.1.26
   (4Z,7Z,10Z,13Z,16Z,19Z)-docosahexaenoyl-CoA + cholesterol => cholesterol-ester-4,7,10,13,16,19-doco + CoA  (endoplasmic reticulum)
   Genes: SOAT1 or SOAT2

146. MAR03727, EC 3.1.1.13
   cholesterol-ester-4,7,10,13,16,19-doco + H2O => cholesterol + DHA + H+  (endoplasmic reticulum)
   Genes: LIPA or CEL Closed in the default model.

147. MAR03669, EC 2.3.1.26
   (11Z,14Z,17Z)-eicosatrienoyl-CoA + cholesterol => cholesterol-ester-11,14,17-eico + CoA  (endoplasmic reticulum)
   Genes: SOAT1 or SOAT2

148. MAR03728, EC 3.1.1.13
   cholesterol-ester-11,14,17-eico + H2O => (11Z,14Z,17Z)-eicosatrienoic acid + cholesterol + H+  (endoplasmic reticulum)
   Genes: LIPA or CEL Closed in the default model.

149. MAR03670, EC 2.3.1.26
   13,16,19-docosatrienoyl-CoA + cholesterol => cholesterol-ester-13,16,19-doco + CoA  (endoplasmic reticulum)
   Genes: SOAT1 or SOAT2

150. MAR03729, EC 3.1.1.13
   cholesterol-ester-13,16,19-doco + H2O => 13,16,19-docosatrienoic acid + cholesterol + H+  (endoplasmic reticulum)
   Genes: LIPA or CEL Closed in the default model.

151. MAR03671, EC 2.3.1.26
   10,13,16,19-docosatetraenoyl-CoA + cholesterol => cholesterol-ester-10,13,16,19-docosa + CoA  (endoplasmic reticulum)
   Genes: SOAT1 or SOAT2

152. MAR03672, EC 2.3.1.26
   12,15,18,21-tetracosatetraenoyl-CoA + cholesterol => cholesterol-ester-12,15,18,21-tetracosa + CoA  (endoplasmic reticulum)
   Genes: SOAT1 or SOAT2

153. MAR03673, EC 2.3.1.26
   cholesterol + linoleoyl-CoA => cholesterol-ester-lin + CoA  (endoplasmic reticulum)
   Genes: SOAT1 or SOAT2
   Evidence: PMID 2760547, 7822296, 9242919

154. MAR03732, EC 3.1.1.13
   cholesterol-ester-lin + H2O => cholesterol + H+ + linoleate  (endoplasmic reticulum)
   Genes: LIPA or CEL
   Evidence: PMID 11230747, 8112342 Closed in the default model.

155. MAR03674, EC 2.3.1.26
   cholesterol + gamma-linolenoyl-CoA => cholesterol-ester-gamma-lin + CoA  (endoplasmic reticulum)
   Genes: SOAT1 or SOAT2
   Evidence: PMID 2760547, 7822296, 9242919

156. MAR03733, EC 3.1.1.13
   cholesterol-ester-gamma-lin + H2O => cholesterol + gamma-linolenate + H+  (endoplasmic reticulum)
   Genes: LIPA or CEL
   Evidence: PMID 11230747, 8112342 Closed in the default model.

157. MAR03675, EC 2.3.1.26
   cholesterol + dihomo-gamma-linolenoyl-CoA => cholesterol-ester-dihomo-gamma + CoA  (endoplasmic reticulum)
   Genes: SOAT1 or SOAT2

158. MAR03734, EC 3.1.1.13
   cholesterol-ester-dihomo-gamma + H2O => cholesterol + dihomo-gamma-linolenate + H+  (endoplasmic reticulum)
   Genes: LIPA or CEL Closed in the default model.

159. MAR03676, EC 2.3.1.26
   arachidonyl-CoA + cholesterol => cholesterol-ester-arach + CoA  (endoplasmic reticulum)
   Genes: SOAT1 or SOAT2
   Evidence: PMID 2760547, 7822296, 9242919

160. MAR03735, EC 3.1.1.13
   cholesterol-ester-arach + H2O => arachidonate + cholesterol + H+  (endoplasmic reticulum)
   Genes: LIPA or CEL
   Evidence: PMID 11230747, 8112342 Closed in the default model.

161. MAR03677, EC 2.3.1.26
   (7Z,10Z,13Z,16Z)-docosatetraenoyl-CoA + cholesterol => cholesterol-ester-7,10,13,16-docosa + CoA  (endoplasmic reticulum)
   Genes: SOAT1 or SOAT2

162. MAR03736, EC 3.1.1.13
   cholesterol-ester-7,10,13,16-docosa + H2O => adrenic acid + cholesterol + H+  (endoplasmic reticulum)
   Genes: LIPA or CEL Closed in the default model.

163. MAR03678, EC 2.3.1.26
   (9Z,12Z,15Z,18Z)-tetracosatetraenoyl-CoA + cholesterol => cholesterol-ester-9,12,15,18-tetraco + CoA  (endoplasmic reticulum)
   Genes: SOAT1 or SOAT2

164. MAR03737, EC 3.1.1.13
   cholesterol-ester-9,12,15,18-tetraco + H2O => (9Z,12Z,15Z,18Z)-TTA + cholesterol + H+  (endoplasmic reticulum)
   Genes: LIPA or CEL Closed in the default model.

165. MAR03679, EC 2.3.1.26
   (6Z,9Z,12Z,15Z,18Z)-tetracosapentaenoyl-CoA + cholesterol => cholesterol-ester-6,9,12,15,18-tetraco + CoA  (endoplasmic reticulum)
   Genes: SOAT1 or SOAT2

166. MAR03738, EC 3.1.1.13
   cholesterol-ester-6,9,12,15,18-tetraco + H2O => (6Z,9Z,12Z,15Z,18Z)-TPA + cholesterol + H+  (endoplasmic reticulum)
   Genes: LIPA or CEL Closed in the default model.

167. MAR03680, EC 2.3.1.26
   (4Z,7Z,10Z,13Z,16Z)-docosapentaenoyl-CoA + cholesterol => cholesterol-ester-4,7,10,13,16-docosa + CoA  (endoplasmic reticulum)
   Genes: SOAT1 or SOAT2

168. MAR03739, EC 3.1.1.13
   cholesterol-ester-4,7,10,13,16-docosa + H2O => (4Z,7Z,10Z,13Z,16Z)-DPA + cholesterol + H+  (endoplasmic reticulum)
   Genes: LIPA or CEL Closed in the default model.

169. MAR03681, EC 2.3.1.26
   (11Z,14Z)-eicosadienoyl-CoA + cholesterol => cholesterol-ester-11,14-eicosa + CoA  (endoplasmic reticulum)
   Genes: SOAT1 or SOAT2

170. MAR03740, EC 3.1.1.13
   cholesterol-ester-11,14-eicosa + H2O => (11Z,14Z)-eicosadienoic acid + cholesterol + H+  (endoplasmic reticulum)
   Genes: LIPA or CEL Closed in the default model.

171. MAR03682, EC 2.3.1.26
   (13Z,16Z)-docosadienoyl-CoA + cholesterol => cholesterol-ester-13,16-docosa + CoA  (endoplasmic reticulum)
   Genes: SOAT1 or SOAT2

172. MAR03741, EC 3.1.1.13
   cholesterol-ester-13,16-docosa + H2O => (13Z,16Z)-docosadienoic acid + cholesterol + H+  (endoplasmic reticulum)
   Genes: LIPA or CEL Closed in the default model.

173. MAR03683, EC 2.3.1.26
   10,13,16-docosatrienoyl-CoA + cholesterol => cholesterol-ester-10,13,16-docosa + CoA  (endoplasmic reticulum)
   Genes: SOAT1 or SOAT2

Subsystem: Formation and hydrolysis of cholesterol esters